Pathway: Penicillin and cephalosporin biosynthesis - Mycolicibacterium smegmatis INHR2
KEGG pathway msh00311
Organism: Mycolicibacterium smegmatis INHR2 (Prokaryotes > Bacteria > Actinomycetota > Mycolicibacterium)
The steps and any description are KEGG's general ones. This genome's genes are matched to them by orthology.
Class: Metabolism > Biosynthesis of other secondary metabolites

Penicillins (Penams) and cephalosporins (cephems) are beta-lactam antibiotics containing 6-aminopenicillanate (6-APA) and 7-aminocephalosporanate (7-ACA) nuclei, respectively. 6-APA and 7-ACA are key intermediates for a variety of semisynthetic penicillin and cephalosporin derivatives. Penicillins are produced only by fungi, while cephalosporins (including cephamycins) are produced by fungi and bacteria. Both antibiotics are synthesized from L-2-aminoadipate, L-cysteine and L-valine through a common pathway. It starts with the condensation of these three amino acids by the non-ribosomal peptide synthetase to form the tripeptide delta-(L-2-aminoadipyl)-L-cysteinyl-D-valine (ACV). The linear ACV tripeptide is then converted to bicyclic isopenicillin N by isopenicillin N synthase, in which the beta-lactam ring is formed. Isopenicillin N is the branch point of penicillin and cephalosporin pathways.

Reactions
- Penicillin => Penicilloic acid. Penicillin + H2O <=> Penicilloic acid (R06363, EC 3.5.2.6). Catalysed by beta-lactamase class A: LI98_13235, LI98_30640.

Other genes on the map
- LI98_10445: acyl-CoA:6-aminopenicillanic acid acyl-transferase [K19200]
